One subsystem of 521095.6 (emmamglass/ProbioticsAndWomensHealth), a genome-scale metabolic model of Lancefieldella parvula DSM 20469: 10 reactions and 7 genes.
The model file names no subsystems; reactions are grouped by the subsystem or pathway that their identifiers have in BiGG, VMH, KEGG or MetaCyc, so a group may be only a fragment of its pathway.
Gene identifiers with a prefix, such as abae:CL176_00405, appear to be sequence matches in KEGG and can belong to other species.

1. Glycerophosphodiester phosphodiesterase (Glycerophosphoethanolamine), EC 3.1.4.2, 3.1.4.46
   Glycerophosphoethanolamine + H2O -> Glycerol-3-phosphate + Aminoethanol + H+  (cytosol)
   Genes: abae:CL176_00405

2. CDPdiacylglycerol:sn-glycerol-3-phosphate 3-phosphatidyltransferase, EC 2.7.8.5
   CDP-diacylglycerol + Glycerol-3-phosphate <-> Phosphatidylglycerophosphate + CMP + H+  (cytosol)
   Genes: apv:Apar_0782

3. 1.1.1.8-RXN, EC 1.1.1.94
   NAD + Glycerol-3-phosphate <-> NADH + H+ + Glycerone-phosphate  (cytosol)
   Genes: apv:Apar_0730

4. Glycerol-3-Phosphate Dehydrogenase (Nad(P)+)-(Nadp), EC 1.1.1.94
   NADP + Glycerol-3-phosphate <-> NADPH + H+ + Glycerone-phosphate  (cytosol)
   Genes: apv:Apar_0730

5. CTP:sn-glycerol-3-phosphate cytidylyltransferase, EC 2.7.7.39
   CTP + Glycerol-3-phosphate <-> PPi + CDPglycerol  (cytosol)

6. Phosphatidylglycerol cholinephosphohydrolase, EC 3.1.4.3
   Phosphatidylglycerol + H2O <-> H+ + Glycerol-3-phosphate + 1,2-Diacyl-sn-glycerol  (cytosol)

7. Sn-Glycero-3-Phosphocholine Glycerophosphohydrolase, EC 3.1.4.2, 3.1.4.46
   Glycerophosphocholine + H2O -> Choline + H+ + Glycerol-3-phosphate  (cytosol)
   Genes: abae:CL176_00405

8. CTP:phosphatidate cytidyltransferase, EC 2.7.7.41
   1,2-diacyl-sn-glycerol 3-phosphate + CTP <-> PPi + CDP-diacylglycerol  (cytosol)
   Genes: apv:Apar_0710

9. Cdp-Diacylglycerol:Phosphatidylglycerol 3-Phosphatidyltransferase, EC 2.7.8.-
   CDP-diacylglycerol + Phosphatidylglycerol <-> Cardiolipin + CMP + H+  (cytosol)
   Genes: apv:Apar_0749

10. cardiolipin synthase, EC 2.7.8.-
   2 Phosphatidylglycerol <-> Cardiolipin + Glycerol  (cytosol)
   Genes: xph:XppCFBP6546_13635 or anr:Ana3638_18280

Subsystem: Glycerophospholipid metabolism